Lysine degradation in Mycolicibacterium flavescens
Subsystem of 1776.13 (emmamglass/ProbioticsAndWomensHealth), a genome-scale metabolic model of Mycolicibacterium flavescens. It holds 6 reactions and 19 genes.
The model file names no subsystems; reactions are grouped by the subsystem or pathway that their identifiers have in BiGG, VMH, KEGG or MetaCyc, so a group may be only a fragment of its pathway.
Gene identifiers with a prefix, such as hdl:HALDL1_15620, appear to be sequence matches in KEGG and can belong to other species.

1. glutarate-semialdehyde:NAD+ oxidoreductase, EC 1.2.1.20
   5-Oxopentanoate + H2O + NAD ⇌ Glutarate + NADH + 2 H+  (cytosol)
   Genes: hdl:HALDL1_15620 or mrh:MycrhN_3309 or mgo:AFA91_27110

2. 2,5-Diaminohexanoate:NAD+ oxidoreductase (deaminating), EC 1.4.1.12
   2,5-Diaminohexanoate + H2O + NAD ⇌ 2-Amino-5-oxohexanoate + NADH + NH3 + H+  (cytosol)
   Genes: mrh:MycrhN_3272 or mrh:MycrhN_4411 or myv:G155_06265 or mphl:MPHLCCUG_04854 or mhas:MHAS_01009 or mdu:MDUV_51980 or mdu:MDUV_00200 or mkm:Mkms_3786 or mphl:MPHLCCUG_04279 or mphl:MPHLCCUG_02463 or mrh:MycrhN_2058 or mft:XA26_12380 or msa:Mycsm_04182

3. 2,5-Diaminohexanoate:NADP+ oxidoreductase (deaminating), EC 1.4.1.12
   H2O + NADP + 2,5-Diaminohexanoate ⇌ NADPH + NH3 + H+ + 2-Amino-5-oxohexanoate  (cytosol)
   Genes: mrh:MycrhN_3272 or mrh:MycrhN_4411 or myv:G155_06265 or mphl:MPHLCCUG_04854 or mhas:MHAS_01009 or mdu:MDUV_51980 or mdu:MDUV_00200 or mkm:Mkms_3786 or mphl:MPHLCCUG_04279 or mphl:MPHLCCUG_02463 or mrh:MycrhN_2058 or mft:XA26_12380 or msa:Mycsm_04182

4. L-lysine 6-monooxygenase (NADPH), EC 1.14.13.59
   NADPH + O2 + L-Lysine → H2O + NADP + N6-Hydroxy-L-lysine  (cytosol)
   Genes: chro:CXB49_00465

5. Acetyl-CoA:N6-hydroxy-L-lysine 6-acetyltransferase, EC 2.3.1.102
   N6-Hydroxy-L-lysine + Acetyl-CoA → N6-Acetyl-N6-hydroxylysine + CoA  (cytosol)
   Genes: strp:F750_5307

6. 4-Trimethylammoniobutanoate,2-oxoglutarate:oxygen oxidoreductase (3-hydroxylating), EC 1.14.11.1
   gamma-butyrobetaine + O2 + 2-Oxoglutarate → D-Carnitine + CO2 + Succinate  (cytosol)
   Genes: kal:KALB_3391

Genes: hdl:HALDL1_15620, mrh:MycrhN_3309, mgo:AFA91_27110, mrh:MycrhN_3272, mrh:MycrhN_4411, myv:G155_06265, mphl:MPHLCCUG_04854, mhas:MHAS_01009, mdu:MDUV_51980, mdu:MDUV_00200, mkm:Mkms_3786, mphl:MPHLCCUG_04279, mphl:MPHLCCUG_02463, mrh:MycrhN_2058, mft:XA26_12380, msa:Mycsm_04182, strp:F750_5307, chro:CXB49_00465, kal:KALB_3391